1263758.3 (emmamglass/PATHGENN): Valine, leucine and isoleucine degradation
Organism: Mycoplasmoides pneumoniae 51494
3 reactions and 1 gene.
The model file names no subsystems; reactions are grouped by the subsystem or pathway that their identifiers have in BiGG, VMH, KEGG or MetaCyc, so a group may be only a fragment of its pathway.
The model names genes by KEGG entries, such as dex:HWD60_13890. These are probably homologs, not this organism's own genes.

1. (S)-3-Hydroxyisobutyryl-CoA hydro-lyase (rxn02949_c), EC 4.2.1.17
   Methacrylyl-CoA + H2O ⇌ (S)-3-Hydroxyisobutyryl-CoA  (cytosol)
   Genes: dex:HWD60_13890

2. Enoyl-Coa Hydratase, 3-Hydroxyisovaleryl-Coa Forming (rxn35541_c), EC 4.2.1.17
   Dimethylacryloyl-CoA + H2O ⇌ 3-Hydroxyisovaleryl-CoA  (cytosol)
   Genes: dex:HWD60_13890

3. Unsaturated Acyl-Coa Hydratase (rxn37861_c), EC 4.2.1.17
   2-methyl-3-hydroxy-butyryl-CoA ⇌ Tiglyl-CoA + H2O  (cytosol)
   Genes: dex:HWD60_13890